Pathway: Nitrogen cycle - Agrobacterium vaccinii
KEGG pathway avq01310
Organism: Agrobacterium vaccinii (Prokaryotes > Bacteria > Alphaproteobacteria > Agrobacterium)
The steps and any description are KEGG's general ones. This genome's genes are matched to them by orthology.
Class: Pathway map

This map is essentially the same as map00910 Nitrogen metabolism, but an emphasis here is how chemical compounds are transformed as a biogeochemical cycle and how different microorganisms are involved in specific transformation processes represented by KEGG module M numbers. They include: nitrogen fixation of converting atmospheric nitrogen to ammonia by diazotrophs, such as Rhizobium and Klebsiella, nitrification or oxidation of ammonia to nitrite and nitrate by denitrifying bacteria, such as Nitrosospira, denitrification or reduction of nitrate ultimately to molecular nitrogen by denitrifying bacteria, such as Pseudomonas, dissimilatory nitrate reduction from nitrate to ammonia by many bacteria including Enterobacteria, and annamox or anaerobic ammonium oxidation for conversion of nitrite and ammonium ion directly to molecular nitrogen by certain Planctomycetota. In the nitrogen cycle, eukaryotes are involved only in the energy-consuming assimilatory nitrate reduction. More details of organism groups responsible for each transformation step can be viewed from Taxonomy mapping.

Assimilatory nitrate reduction, nitrate => ammonia (module M00531, complete in this genome):
1) Nitrate => Nitrite. Nitrite + Acceptor + H2O <=> Nitrate + Reduced acceptor (R00798, EC 1.7.99.-). Catalysed by assimilatory nitrate reductase catalytic subunit: HRR99_13130.
2) Nitrite => Ammonia. Ammonia + 3 NAD+ + 2 H2O <=> Nitrite + 3 NADH + 3 H+ (R00787, EC 1.7.1.4). Catalysed by nitrite reductase [NAD(P)H] small subunit: nirD (HRR99_13125); nitrite reductase [NAD(P)H] large subunit: HRR99_13120. Alternatively: Ammonia + 3 NADP+ + 2 H2O <=> Nitrite + 3 NADPH + 3 H+ (R00789, EC 1.7.1.4). Catalysed by nitrite reductase [NAD(P)H] small subunit: nirD; nitrite reductase [NAD(P)H] large subunit: HRR99_13120.

Modules complete in this genome:
  Assimilatory nitrate reduction, nitrate => ammonia (M00531)
